Metabolic pathways - Gadus morhua (Atlantic cod) (part 2 of 11)
KEGG pathway gmh01100
Organism: Gadus morhua (Atlantic cod) (Eukaryotes > Animals > Fishes > other Teleostei)
Projected from a reference pathway through KEGG orthologs, so not all of it need apply to this organism.

Pentose phosphate pathway (Pentose phosphate cycle) (module M00004, complete in this genome):
2. D-Glucono-1,5-lactone 6-phosphate <=> 6-Phospho-D-gluconate. D-Glucono-1,5-lactone 6-phosphate + H2O <=> 6-Phospho-D-gluconate (R02035, EC 3.1.1.31). Catalysed by 6-phosphogluconolactonase: pgls (115561451); hexose-6-phosphate dehydrogenase: h6pd.
3. 6-Phospho-D-gluconate <=> D-Ribulose 5-phosphate. 6-Phospho-D-gluconate + NADP+ <=> D-Ribulose 5-phosphate + CO2 + NADPH + H+ (R01528, EC 1.1.1.44). Catalysed by 6-phosphogluconate dehydrogenase: pgd (115545422). Alternatively: 6-Phospho-D-gluconate + NAD+ <=> D-Ribulose 5-phosphate + CO2 + NADH + H+ (R10221, EC 1.1.1.343). Catalysed by 6-phosphogluconate dehydrogenase: pgd.
4. D-Ribulose 5-phosphate <=> D-Xylulose 5-phosphate (R01529, EC 5.1.3.1). Catalysed by ribulose-phosphate 3-epimerase: rpe (115533567).
5. From the product of step 3: D-Ribulose 5-phosphate <=> D-Ribose 5-phosphate. D-Ribose 5-phosphate <=> D-Ribulose 5-phosphate (R01056, EC 5.3.1.6). Catalysed by ribose 5-phosphate isomerase A: rpia (115543624).
6. D-Ribose 5-phosphate + D-Xylulose 5-phosphate <=> Sedoheptulose 7-phosphate + D-Glyceraldehyde 3-phosphate. Sedoheptulose 7-phosphate + D-Glyceraldehyde 3-phosphate <=> D-Ribose 5-phosphate + D-Xylulose 5-phosphate (R01641, EC 2.2.1.1). Catalysed by transketolase: tktb (115559879).
7. Sedoheptulose 7-phosphate + D-Glyceraldehyde 3-phosphate <=> D-Erythrose 4-phosphate + D-Fructose 6-phosphate (R08575, EC 2.2.1.2). Catalysed by transaldolase: taldo1 (115559311).
8. D-Erythrose 4-phosphate + D-Xylulose 5-phosphate <=> D-Fructose 6-phosphate + D-Glyceraldehyde 3-phosphate. D-Fructose 6-phosphate + D-Glyceraldehyde 3-phosphate <=> D-Erythrose 4-phosphate + D-Xylulose 5-phosphate (R01067, EC 2.2.1.1). Catalysed by transketolase: tktb.
9. D-Fructose 6-phosphate <=> alpha-D-Glucose 6-phosphate. alpha-D-Glucose 6-phosphate <=> D-Fructose 6-phosphate (R13199, EC 5.3.1.9). Catalysed by glucose-6-phosphate isomerase: gpia (115550673), gpib (115559151).
10. alpha-D-Glucose 6-phosphate <=> beta-D-Glucose 6-phosphate (R02739, EC 5.3.1.9). Catalysed by glucose-6-phosphate isomerase: gpia, gpib.

Glycolysis (Embden-Meyerhof pathway), glucose => pyruvate (module M00001, complete in this genome):
1. alpha-D-Glucose <=> alpha-D-Glucose 6-phosphate. ATP + alpha-D-Glucose <=> ADP + alpha-D-Glucose 6-phosphate (R01786, EC 2.7.1.1, 2.7.1.2). Catalysed by hexokinase: 115540429, hk2 (115544957), 115546972, 115558187; glucokinase: gck (115553298). Alternatively: alpha-D-Glucose + ADP <=> alpha-D-Glucose 6-phosphate + AMP (R09085, EC 2.7.1.147). Catalysed by ADP-dependent glucokinase: adpgk (115551494), adpgk2 (115558276).
2. alpha-D-Glucose 6-phosphate <=> D-Fructose 6-phosphate. Reaction R13199 (gpia, gpib), as in step 9 of module M00004.
3. D-Fructose 6-phosphate <=> D-Fructose 1,6-bisphosphate. ATP + D-Fructose 6-phosphate <=> ADP + D-Fructose 1,6-bisphosphate (R00756, EC 2.7.1.11). Catalysed by 6-phosphofructokinase 1: pfkla (115533035), pfkpa (115537609), pfkma (115540575), pfkp (115548889).
4. D-Fructose 1,6-bisphosphate <=> Glycerone phosphate + D-Glyceraldehyde 3-phosphate (R01068, EC 4.1.2.13). Catalysed by fructose-bisphosphate aldolase, class I: 115531475, aldoa (115538277), aldocb (115547031), aldob (115552013), aldoca (115561766).
5. Glycerone phosphate <=> D-Glyceraldehyde 3-phosphate. D-Glyceraldehyde 3-phosphate <=> Glycerone phosphate (R01015, EC 5.3.1.1). Catalysed by triosephosphate isomerase (TIM): tpi1b (115553980).
6. D-Glyceraldehyde 3-phosphate <=> 3-Phospho-D-glyceroyl phosphate. D-Glyceraldehyde 3-phosphate + Orthophosphate + NAD+ <=> 3-Phospho-D-glyceroyl phosphate + NADH + H+ (R01061, EC 1.2.1.12). Catalysed by glyceraldehyde 3-phosphate dehydrogenase (phosphorylating): 115535818, gapdh (115554718); glyceraldehyde-3-phosphate dehydrogenase (phosphorylating), spermatogenic: gapdhs (115554404).
7. 3-Phospho-D-glyceroyl phosphate <=> 3-Phospho-D-glycerate. ATP + 3-Phospho-D-glycerate <=> ADP + 3-Phospho-D-glyceroyl phosphate (R01512, EC 2.7.2.3). Catalysed by phosphoglycerate kinase: pgk1 (115547006).
8. 3-Phospho-D-glycerate <=> 2-Phospho-D-glycerate. 2-Phospho-D-glycerate <=> 3-Phospho-D-glycerate (R01518, EC 5.4.2.11). Catalysed by 2,3-bisphosphoglycerate-dependent phosphoglycerate mutase: pgam1b (115540617), pgam2 (115542753), pgam1 (115559710); bisphosphoglycerate/phosphoglycerate mutase: bpgm (115550288).
9. 2-Phospho-D-glycerate <=> Phosphoenolpyruvate. 2-Phospho-D-glycerate <=> Phosphoenolpyruvate + H2O (R00658, EC 4.2.1.11). Catalysed by enolase 1/2/3: eno3 (115529554), eno1a (115553474), eno2 (115553962); enolase 4: eno4 (115560482).
10. Phosphoenolpyruvate <=> Pyruvate. ATP + Pyruvate <=> ADP + Phosphoenolpyruvate (R00200, EC 2.7.1.40). Catalysed by pyruvate kinase: pkmb (115550659), pklr (115553953), pkma (115558341).

O-glycan biosynthesis, mannose type (core M3) (module M00872, complete in this genome):
1. Dolichyl phosphate D-mannose + [Protein]-L-serine <=> (Man)1 (Ser/Thr)1. Dolichyl phosphate D-mannose + [Protein]-L-serine <=> Dolichyl phosphate + G13027 (R07620, EC 2.4.1.109). Catalysed by dolichyl-phosphate-mannose-protein mannosyltransferase: pomt2 (115544280), pomt1 (115545406).
2. (Man)1 (Ser/Thr)1 <=> (GlcNAc)1 (Man)1 (Ser/Thr)1. UDP-N-acetyl-D-glucosamine + G13027 <=> UDP + G13087 (R11407, EC 2.4.1.312). Catalysed by protein O-mannose beta-1,4-N-acetylglucosaminyltransferase: pomgnt2 (115553394).
3. (GlcNAc)1 (Man)1 (Ser/Thr)1 <=> O-mannose core M3. G13087 + UDP-N-acetyl-D-galactosamine <=> O-mannose core M3 + UDP (R12292, EC 2.4.1.313). Catalysed by beta-1,3-N-acetylgalactosaminyltransferase 2: b3galnt2 (115560264).
4. O-mannose core M3 <=> Phospho-core M3. O-mannose core M3 + ATP <=> Phospho-core M3 + ADP (R12293, EC 2.7.1.183). Catalysed by glycoprotein-mannosyl O6-kinase: pomk (115552277).
5. New starting compound: CTP + D-Ribitol 5-phosphate <=> CDP-ribitol. CTP + D-Ribitol 5-phosphate <=> Diphosphate + CDP-ribitol (R02921, EC 2.7.7.40). Catalysed by D-ribitol-5-phosphate cytidylyltransferase: crppa (115554249).
6. CDP-ribitol + Phospho-core M3 <=> (GalNAc)1 (GlcNAc)1 (Man)1 (Rib-ol)1 (P)2 (Ser/Thr)1. Phospho-core M3 + CDP-ribitol <=> G13093 + CMP (R12294, EC 2.7.8.-). Catalysed by fukutin: fktn (115531894).
7. (GalNAc)1 (GlcNAc)1 (Man)1 (Rib-ol)1 (P)2 (Ser/Thr)1 <=> (GalNAc)1 (GlcNAc)1 (Man)1 (Rib-ol)2 (P)3 (Ser/Thr)1. G13093 + CDP-ribitol <=> G13094 + CMP (R12295, EC 2.7.8.-). Catalysed by fukutin-related protein: fkrp (115528948).
8. (GalNAc)1 (GlcNAc)1 (Man)1 (Rib-ol)2 (P)3 (Ser/Thr)1 <=> (GalNAc)1 (GlcNAc)1 (Man)1 (Rib-ol)2 (Xyl)1 (P)3 (Ser/Thr)1. UDP-D-xylose + G13094 <=> UDP + G13095 (R12244, EC 2.4.2.61). Catalysed by alpha-dystroglycan beta1,4-xylosyltransferase: rxylt1 (115551398).
9. (GalNAc)1 (GlcNAc)1 (Man)1 (Rib-ol)2 (Xyl)1 (P)3 (Ser/Thr)1 <=> (GalNAc)1 (GlcA)1 (GlcNAc)1 (Man)1 (Rib-ol)2 (Xyl)1 (P)3 (Ser/Thr)1. G13095 + UDP-D-glucuronate <=> G13096 + UDP (R12296, EC 2.4.1.-). Catalysed by beta-1,4-glucuronyltransferase 1: b4gat1 (115529792).
10. (GalNAc)1 (GlcA)1 (GlcNAc)1 (Man)1 (Rib-ol)2 (Xyl)1 (P)3 (Ser/Thr)1 <=> (GalNAc)1 (GlcA)1 (GlcNAc)1 (Man)1 (Rib-ol)2 (Xyl)2 (P)3 (Ser/Thr)1. G13096 + UDP-D-xylose <=> G13097 + UDP (R12297, EC 2.4.2.-). Catalysed by glycosyltransferase-like protein LARGE: large2 (115559270).
11. (GalNAc)1 (GlcA)1 (GlcNAc)1 (Man)1 (Rib-ol)2 (Xyl)2 (P)3 (Ser/Thr)1 <=> (GalNAc)1 (GlcA)2 (GlcNAc)1 (Man)1 (Rib-ol)2 (Xyl)2 (P)3 (Ser/Thr)1. G13097 + UDP-D-glucuronate <=> G13098 + UDP (R12298, EC 2.4.1.-). Catalysed by glycosyltransferase-like protein LARGE: large2.

De novo purine biosynthesis, PRPP + glutamine => IMP (module M00048, complete in this genome):
1. 5-Phospho-alpha-D-ribose 1-diphosphate + L-Glutamine <=> 5-Phosphoribosylamine. 5-Phosphoribosylamine + Diphosphate + L-Glutamate <=> L-Glutamine + 5-Phospho-alpha-D-ribose 1-diphosphate + H2O (R01072, EC 2.4.2.14). Catalysed by amidophosphoribosyltransferase: ppat (115555974).
2. 5-Phosphoribosylamine <=> 5'-Phosphoribosylglycinamide. ATP + 5-Phosphoribosylamine + Glycine <=> ADP + Orthophosphate + 5'-Phosphoribosylglycinamide (R04144, EC 6.3.4.13). Catalysed by phosphoribosylamine--glycine ligase / phosphoribosylglycinamide formyltransferase / phosphoribosylformylglycinamidine cyclo-ligase: gart (115543686).
3. 5'-Phosphoribosylglycinamide <=> 5'-Phosphoribosyl-N-formylglycinamide. 10-Formyltetrahydrofolate + 5'-Phosphoribosylglycinamide <=> Tetrahydrofolate + 5'-Phosphoribosyl-N-formylglycinamide (R04325, EC 2.1.2.2). Catalysed by phosphoribosylamine--glycine ligase / phosphoribosylglycinamide formyltransferase / phosphoribosylformylglycinamidine cyclo-ligase: gart.
4. 5'-Phosphoribosyl-N-formylglycinamide <=> 2-(Formamido)-N1-(5'-phosphoribosyl)acetamidine. ATP + 5'-Phosphoribosyl-N-formylglycinamide + L-Glutamine + H2O <=> ADP + Orthophosphate + 2-(Formamido)-N1-(5'-phosphoribosyl)acetamidine + L-Glutamate (R04463, EC 6.3.5.3). Catalysed by phosphoribosylformylglycinamidine synthase: pfas (115555433).
5. 2-(Formamido)-N1-(5'-phosphoribosyl)acetamidine <=> Aminoimidazole ribotide. ATP + 2-(Formamido)-N1-(5'-phosphoribosyl)acetamidine <=> ADP + Orthophosphate + Aminoimidazole ribotide (R04208, EC 6.3.3.1). Catalysed by phosphoribosylamine--glycine ligase / phosphoribosylglycinamide formyltransferase / phosphoribosylformylglycinamidine cyclo-ligase: gart.
6. Aminoimidazole ribotide <=> 5-Carboxyamino-1-(5-phospho-D-ribosyl)imidazole. Reaction R07404. No gene is listed for this step.
7. 5-Carboxyamino-1-(5-phospho-D-ribosyl)imidazole <=> 1-(5-Phospho-D-ribosyl)-5-amino-4-imidazolecarboxylate. Reaction R07405. No gene is listed for this step.
* Alternative to steps 6-7: Aminoimidazole ribotide <=> 1-(5-Phospho-D-ribosyl)-5-amino-4-imidazolecarboxylate. 1-(5-Phospho-D-ribosyl)-5-amino-4-imidazolecarboxylate <=> Aminoimidazole ribotide + CO2 (R04209, EC 4.1.1.21). Catalysed by phosphoribosylaminoimidazole carboxylase / phosphoribosylaminoimidazole-succinocarboxamide synthase: 115555973, paics (115555976).
8. 1-(5-Phospho-D-ribosyl)-5-amino-4-imidazolecarboxylate <=> 1-(5'-Phosphoribosyl)-5-amino-4-(N-succinocarboxamide)-imidazole. ATP + 1-(5-Phospho-D-ribosyl)-5-amino-4-imidazolecarboxylate + L-Aspartate <=> ADP + Orthophosphate + 1-(5'-Phosphoribosyl)-5-amino-4-(N-succinocarboxamide)-imidazole (R04591, EC 6.3.2.6). Catalysed by phosphoribosylaminoimidazole carboxylase / phosphoribosylaminoimidazole-succinocarboxamide synthase: 115555973, paics.
9. 1-(5'-Phosphoribosyl)-5-amino-4-(N-succinocarboxamide)-imidazole <=> 1-(5'-Phosphoribosyl)-5-amino-4-imidazolecarboxamide. 1-(5'-Phosphoribosyl)-5-amino-4-(N-succinocarboxamide)-imidazole <=> Fumarate + 1-(5'-Phosphoribosyl)-5-amino-4-imidazolecarboxamide (R04559, EC 4.3.2.2). Catalysed by adenylosuccinate lyase: adsl (115535561).
10. 1-(5'-Phosphoribosyl)-5-amino-4-imidazolecarboxamide <=> 1-(5'-Phosphoribosyl)-5-formamido-4-imidazolecarboxamide. 10-Formyltetrahydrofolate + 1-(5'-Phosphoribosyl)-5-amino-4-imidazolecarboxamide <=> Tetrahydrofolate + 1-(5'-Phosphoribosyl)-5-formamido-4-imidazolecarboxamide (R04560, EC 2.1.2.3). Catalysed by phosphoribosylaminoimidazolecarboxamide formyltransferase / IMP cyclohydrolase: atic (115558503).
11. 1-(5'-Phosphoribosyl)-5-formamido-4-imidazolecarboxamide <=> IMP. IMP + H2O <=> 1-(5'-Phosphoribosyl)-5-formamido-4-imidazolecarboxamide (R01127, EC 3.5.4.10). Catalysed by phosphoribosylaminoimidazolecarboxamide formyltransferase / IMP cyclohydrolase: atic.

Lysine degradation, lysine => saccharopine => acetoacetyl-CoA (module M00032, complete in this genome):
1. L-Lysine <=> N6-(L-1,3-Dicarboxypropyl)-L-lysine. N6-(L-1,3-Dicarboxypropyl)-L-lysine + NADP+ + H2O <=> L-Lysine + 2-Oxoglutarate + NADPH + H+ (R00716, EC 1.5.1.8). Catalysed by alpha-aminoadipic semialdehyde synthase: aass (115550831).
2. N6-(L-1,3-Dicarboxypropyl)-L-lysine <=> L-2-Aminoadipate 6-semialdehyde. N6-(L-1,3-Dicarboxypropyl)-L-lysine + NAD+ + H2O <=> L-Glutamate + L-2-Aminoadipate 6-semialdehyde + NADH + H+ (R02313, EC 1.5.1.9). Catalysed by alpha-aminoadipic semialdehyde synthase: aass.
3. L-2-Aminoadipate 6-semialdehyde <=> L-2-Aminoadipate. L-2-Aminoadipate 6-semialdehyde + NAD+ + H2O <=> L-2-Aminoadipate + NADH + H+ (R03102, EC 1.2.1.31). Catalysed by aldehyde dehydrogenase family 7 member A1: aldh7a1 (115541669). Alternatively: L-2-Aminoadipate 6-semialdehyde + NADP+ + H2O <=> L-2-Aminoadipate + NADPH + H+ (R03103, EC 1.2.1.31). Catalysed by aldehyde dehydrogenase family 7 member A1: aldh7a1.
4. L-2-Aminoadipate <=> 2-Oxoadipate. L-2-Aminoadipate + 2-Oxoglutarate <=> 2-Oxoadipate + L-Glutamate (R01939, EC 2.6.1.39). Catalysed by kynurenine/2-aminoadipate aminotransferase: aadat (115529791).
5. 2-Oxoadipate + Enzyme N6-(lipoyl)lysine => [Dihydrolipoyllysine-residue succinyltransferase] S-glutaryldihydrolipoyllysine. 2-Oxoadipate + Enzyme N6-(lipoyl)lysine <=> [Dihydrolipoyllysine-residue succinyltransferase] S-glutaryldihydrolipoyllysine + CO2 (R01940, EC 1.2.4.-). Catalysed by 2-oxoadipate dehydrogenase E1 component: dhtkd1 (115550533). Alternatively: 2-Oxoadipate + Thiamin diphosphate <=> 4-Carboxy-1-hydroxybutyryl-ThPP + CO2 (R13166, EC 1.2.4.-). Catalysed by 2-oxoadipate dehydrogenase E1 component: dhtkd1. Then: 4-Carboxy-1-hydroxybutyryl-ThPP + Enzyme N6-(lipoyl)lysine <=> [Dihydrolipoyllysine-residue succinyltransferase] S-glutaryldihydrolipoyllysine + Thiamin diphosphate (R13167, EC 1.2.4.-). Catalysed by 2-oxoadipate dehydrogenase E1 component: dhtkd1.
6. [Dihydrolipoyllysine-residue succinyltransferase] S-glutaryldihydrolipoyllysine => Glutaryl-CoA. Reaction R02571. No gene is listed for this step.
* Alternative to steps 5-6: 2-Oxoadipate <=> Glutaryl-CoA. 2-Oxoadipate + CoA + NAD+ <=> Glutaryl-CoA + CO2 + NADH + H+ (R01933, EC 1.2.1.-). Catalysed by dihydrolipoyl dehydrogenase: dld (115550926); 2-oxoadipate dehydrogenase E1 component: dhtkd1.
7. New starting compound: Enzyme N6-(dihydrolipoyl)lysine <=> Enzyme N6-(lipoyl)lysine. Enzyme N6-(dihydrolipoyl)lysine + NAD+ <=> Enzyme N6-(lipoyl)lysine + NADH + H+ (R07618, EC 1.8.1.4). Catalysed by dihydrolipoyl dehydrogenase: dld.
8. From the product of step 6: Glutaryl-CoA <=> Crotonoyl-CoA. Glutaryl-CoA + Electron-transferring flavoprotein <=> Crotonoyl-CoA + Reduced electron-transferring flavoprotein + CO2 (R02488, EC 1.3.8.6). Catalysed by glutaryl-CoA dehydrogenase: gcdhb (115533358).
9. Crotonoyl-CoA <=> (S)-3-Hydroxybutanoyl-CoA. Reaction R03026 (echs1, ehhadh, hadhab), as in step 26 of module M00087.
10. (S)-3-Hydroxybutanoyl-CoA <=> Acetoacetyl-CoA. Reaction R01975 (hadh, ehhadh), as in step 27 of module M00087.

Leucine degradation, leucine => acetoacetate + acetyl-CoA (module M00036, complete in this genome):
1. L-Leucine <=> 4-Methyl-2-oxopentanoate. L-Leucine + 2-Oxoglutarate <=> 4-Methyl-2-oxopentanoate + L-Glutamate (R01090, EC 2.6.1.42). Catalysed by branched-chain amino acid aminotransferase: bcat2 (115530906).
2. 4-Methyl-2-oxopentanoate + Enzyme N6-(lipoyl)lysine => [Dihydrolipoyllysine-residue (2-methylpropanoyl)transferase] S-(3-methylbutanoyl)dihydrolipoyllysine. 4-Methyl-2-oxopentanoate + Thiamin diphosphate <=> 3-Methyl-1-hydroxybutyl-ThPP + CO2 (R07601, EC 1.2.4.4). Catalysed by 2-oxoisovalerate dehydrogenase E1 component subunit alpha: bckdha (115560688); 2-oxoisovalerate dehydrogenase E1 component subunit beta: bckdhb (115553501). Then: 3-Methyl-1-hydroxybutyl-ThPP + Enzyme N6-(lipoyl)lysine <=> [Dihydrolipoyllysine-residue (2-methylpropanoyl)transferase] S-(3-methylbutanoyl)dihydrolipoyllysine + Thiamin diphosphate (R07602, EC 1.2.4.4). Catalysed by 2-oxoisovalerate dehydrogenase E1 component subunit alpha: bckdha; 2-oxoisovalerate dehydrogenase E1 component subunit beta: bckdhb.
3. [Dihydrolipoyllysine-residue (2-methylpropanoyl)transferase] S-(3-methylbutanoyl)dihydrolipoyllysine <=> 3-Methylbutanoyl-CoA + Enzyme N6-(dihydrolipoyl)lysine. 3-Methylbutanoyl-CoA + Enzyme N6-(dihydrolipoyl)lysine <=> CoA + [Dihydrolipoyllysine-residue (2-methylpropanoyl)transferase] S-(3-methylbutanoyl)dihydrolipoyllysine (R04097, EC 2.3.1.168). Catalysed by 2-oxoisovalerate dehydrogenase E2 component (dihydrolipoyl transacylase): dbt (115555532).
4. Enzyme N6-(dihydrolipoyl)lysine <=> Enzyme N6-(lipoyl)lysine. Reaction R07618 (dld), as in step 7 of module M00032.
5. From the product of step 3: 3-Methylbutanoyl-CoA <=> 3-Methylcrotonyl-CoA. 3-Methylbutanoyl-CoA + FAD <=> 3-Methylcrotonyl-CoA + FADH2 (R04095, EC 1.3.8.7). Catalysed by acyl-CoA dehydrogenase: acadm.
6. 3-Methylcrotonyl-CoA <=> 3-Methylglutaconyl-CoA. ATP + 3-Methylcrotonyl-CoA + HCO3- <=> ADP + Orthophosphate + 3-Methylglutaconyl-CoA (R04138, EC 6.4.1.4). Catalysed by 3-methylcrotonyl-CoA carboxylase alpha subunit: mccc1 (115555327); 3-methylcrotonyl-CoA carboxylase beta subunit: mccc2 (115545711), si:ch211-198n5.11 (115555854).
7. 3-Methylglutaconyl-CoA <=> (S)-3-Hydroxy-3-methylglutaryl-CoA. (S)-3-Hydroxy-3-methylglutaryl-CoA <=> 3-Methylglutaconyl-CoA + H2O (R02085, EC 4.2.1.18). Catalysed by methylglutaconyl-CoA hydratase: auh (115541812).
8. (S)-3-Hydroxy-3-methylglutaryl-CoA <=> Acetoacetate. (S)-3-Hydroxy-3-methylglutaryl-CoA <=> Acetyl-CoA + Acetoacetate (R01360, EC 4.1.3.4). Catalysed by hydroxymethylglutaryl-CoA lyase: hmgcl (115543743), hmgcll1 (115560317).

Methionine salvage pathway (module M00034, complete in this genome):
1. L-Methionine <=> S-Adenosyl-L-methionine. Reaction R00177. No gene is listed for this step.
2. S-Adenosyl-L-methionine <=> S-Adenosylmethioninamine. S-Adenosyl-L-methionine + H+ <=> S-Adenosylmethioninamine + CO2 (R00178, EC 4.1.1.50). Catalysed by S-adenosylmethionine decarboxylase: amd1 (115534321).
3. S-Adenosylmethioninamine <=> 5'-Methylthioadenosine. S-Adenosylmethioninamine + Putrescine <=> 5'-Methylthioadenosine + Spermidine (R01920, EC 2.5.1.16). Catalysed by spermidine synthase: srm (115547519).
4. 5'-Methylthioadenosine <=> 5-Methylthio-D-ribose. Reaction R01401. No gene is listed for this step.
5. 5-Methylthio-D-ribose <=> S-Methyl-5-thio-D-ribose 1-phosphate. Reaction R04143. No gene is listed for this step.
* Alternative to steps 4-5: 5'-Methylthioadenosine <=> S-Methyl-5-thio-D-ribose 1-phosphate. 5'-Methylthioadenosine + Orthophosphate <=> Adenine + S-Methyl-5-thio-D-ribose 1-phosphate (R01402, EC 2.4.2.28). Catalysed by 5'-methylthioadenosine phosphorylase: mtap (115539964).
6. S-Methyl-5-thio-D-ribose 1-phosphate <=> S-Methyl-5-thio-D-ribulose 1-phosphate (R04420, EC 5.3.1.23). Catalysed by methylthioribose-1-phosphate isomerase: mri1 (115540102).
7. S-Methyl-5-thio-D-ribulose 1-phosphate <=> 2,3-Diketo-5-methylthiopentyl-1-phosphate. S-Methyl-5-thio-D-ribulose 1-phosphate <=> 2,3-Diketo-5-methylthiopentyl-1-phosphate + H2O (R07392, EC 4.2.1.109). Catalysed by methylthioribulose-1-phosphate dehydratase: apip (115558836).
8. 2,3-Diketo-5-methylthiopentyl-1-phosphate <=> 2-Hydroxy-3-keto-5-methylthiopentenyl-1-phosphate. Reaction R07393. No gene is listed for this step.
9. 2-Hydroxy-3-keto-5-methylthiopentenyl-1-phosphate <=> 1,2-Dihydroxy-5-(methylthio)pent-1-en-3-one. Reaction R07394. No gene is listed for this step.
* Alternative to steps 8-9: 2,3-Diketo-5-methylthiopentyl-1-phosphate <=> 1,2-Dihydroxy-5-(methylthio)pent-1-en-3-one. 2,3-Diketo-5-methylthiopentyl-1-phosphate + H2O <=> 1,2-Dihydroxy-5-(methylthio)pent-1-en-3-one + Orthophosphate (R07395, EC 3.1.3.77). Catalysed by enolase-phosphatase E1: enoph1 (115532342).
10. 1,2-Dihydroxy-5-(methylthio)pent-1-en-3-one <=> 4-Methylthio-2-oxobutanoic acid. 1,2-Dihydroxy-5-(methylthio)pent-1-en-3-one + Oxygen <=> 4-Methylthio-2-oxobutanoic acid + Formate (R07364, EC 1.13.11.54). Catalysed by 1,2-dihydroxy-3-keto-5-methylthiopentene dioxygenase: adi1 (115543664).
11. 4-Methylthio-2-oxobutanoic acid <=> L-Methionine. 4-Methylthio-2-oxobutanoic acid + L-Glutamate <=> L-Methionine + 2-Oxoglutarate (R07396, EC 2.6.1.5). Catalysed by tyrosine aminotransferase: tat (115550441).

Gluconeogenesis, oxaloacetate => fructose-6P (module M00003, complete in this genome):
1. Oxaloacetate <=> Phosphoenolpyruvate. GTP + Oxaloacetate <=> GDP + Phosphoenolpyruvate + CO2 (R00431, EC 4.1.1.32). Catalysed by phosphoenolpyruvate carboxykinase (GTP): pck2 (115537353), pck1 (115557475). Alternatively: ITP + Oxaloacetate <=> IDP + Phosphoenolpyruvate + CO2 (R00726, EC 4.1.1.32). Catalysed by phosphoenolpyruvate carboxykinase (GTP): pck2, pck1.
2. Phosphoenolpyruvate <=> 2-Phospho-D-glycerate. Reaction R00658 (eno3, eno1a, eno2, eno4), as in step 9 of module M00001.
3. 2-Phospho-D-glycerate <=> 3-Phospho-D-glycerate. Reaction R01518 (pgam1b, pgam2, pgam1, bpgm), as in step 8 of module M00001.
4. 3-Phospho-D-glycerate <=> 3-Phospho-D-glyceroyl phosphate. Reaction R01512 (pgk1), as in step 7 of module M00001.
5. 3-Phospho-D-glyceroyl phosphate <=> D-Glyceraldehyde 3-phosphate. Reaction R01061 (115535818, gapdh, gapdhs), as in step 6 of module M00001.
6. D-Glyceraldehyde 3-phosphate <=> Glycerone phosphate. Reaction R01015 (tpi1b), as in step 5 of module M00001.
7. Glycerone phosphate + D-Glyceraldehyde 3-phosphate <=> D-Fructose 1,6-bisphosphate. Reaction R01068 (115531475, aldoa, aldocb, aldob, aldoca), as in step 4 of module M00001.
8. D-Fructose 1,6-bisphosphate <=> D-Fructose 6-phosphate. Reaction R00762. No gene is listed for this step.

Glucuronate pathway (uronate pathway) (module M00014, complete in this genome):
1. UDP-glucose <=> UDP-glucuronate. UDP-glucose + H2O + 2 NAD+ <=> UDP-glucuronate + 2 NADH + 2 H+ (R00286, EC 1.1.1.22). Catalysed by UDPglucose 6-dehydrogenase: ugdh (115540832).
2. UDP-glucuronate <=> beta-D-Glucuronoside. UDP-glucuronate + ROH <=> UDP + beta-D-Glucuronoside (R01383, EC 2.4.1.17). Catalysed by glucuronosyltransferase: 115532929, 115546812, 115546859, 115546860, 115546861.
3. beta-D-Glucuronoside <=> D-Glucuronate. H2O + beta-D-Glucuronoside <=> D-Glucuronate + Alcohol (R01478, EC 3.2.1.31). Catalysed by beta-glucuronidase: gusb (115547327); klotho: kl (115547276).
4. D-Glucuronate <=> L-Gulonate. L-Gulonate + NADP+ <=> D-Glucuronate + NADPH + H+ (R01481, EC 1.1.1.2). Catalysed by alcohol dehydrogenase (NADP+): 115554169.
5. L-Gulonate <=> 3-Dehydro-L-gulonate. L-Gulonate + NAD+ <=> 3-Dehydro-L-gulonate + NADH + H+ (R02640, EC 1.1.1.45). Catalysed by L-gulonate 3-dehydrogenase: cryl1 (115533048).
6. 3-Dehydro-L-gulonate <=> L-Xylulose. Reaction R01905. No gene is listed for this step.
7. L-Xylulose <=> Xylitol. Xylitol + NADP+ <=> L-Xylulose + NADPH + H+ (R01904, EC 1.1.1.10). Catalysed by L-xylulose reductase: dcxr (115531391).
8. Xylitol <=> D-Xylulose. Xylitol + NAD+ <=> D-Xylulose + NADH + H+ (R01896, EC 1.1.1.14). Catalysed by L-iditol 2-dehydrogenase: sord (115558973).
9. D-Xylulose <=> D-Xylulose 5-phosphate. ATP + D-Xylulose <=> ADP + D-Xylulose 5-phosphate (R01639, EC 2.7.1.17). Catalysed by xylulokinase: xylb (115537429).

Heparan sulfate degradation (module M00078, complete in this genome):
1. Heparan sulfate <=> (GlcA)2 (GlcN)1 (GlcNAc)1 (LIdoA)1 (S)4. Heparan sulfate + H2O <=> Heparan sulfate + G13034 (R07811, EC 3.2.1.166, 3.2.1.-). Catalysed by heparanase: hpse (115541973); heparanase 2: hpse2 (115560309).
2. (GlcA)2 (GlcN)1 (GlcNAc)1 (LIdoA)1 (S)4 <=> (GlcA)2 (GlcN)1 (GlcNAc)1 (LIdoA)1 (S)3. G13034 + H2O <=> G13035 + Sulfate (R07812, EC 3.1.6.13). Catalysed by iduronate 2-sulfatase: ids (115552660).
3. (GlcA)2 (GlcN)1 (GlcNAc)1 (LIdoA)1 (S)3 <=> (GlcA)2 (GlcN)1 (GlcNAc)1 (S)3. G13035 + H2O <=> G13036 + L-Iduronic acid (R07813, EC 3.2.1.76). Catalysed by L-iduronidase: idua (115545103).
4. (GlcA)2 (GlcN)1 (GlcNAc)1 (S)3 <=> (GlcA)2 (GlcN)1 (GlcNAc)1 (S)2. G13036 + H2O <=> G13037 + Sulfate (R07814, EC 3.10.1.1). Catalysed by N-sulfoglucosamine sulfohydrolase: sgsh (115540108).
5. (GlcA)2 (GlcN)1 (GlcNAc)1 (S)2 <=> (GlcA)2 (GlcNAc)2 (S)2. Acetyl-CoA + G13037 <=> CoA + G13038 (R07815, EC 2.3.1.78). Catalysed by heparan-alpha-glucosaminide N-acetyltransferase: hgsnat (115539827), si:dkey-192p21.6 (115560136).
6. (GlcA)2 (GlcNAc)2 (S)2 <=> (GlcA)2 (GlcNAc)1 (S)2. G13038 + H2O <=> G13039 + N-Acetyl-D-glucosamine (R07816, EC 3.2.1.50). Catalysed by alpha-N-acetylglucosaminidase: naglu (115531312).
7. (GlcA)2 (GlcNAc)1 (S)2 <=> (GlcA)2 (GlcNAc)1 (S)1. Reaction R07817. No gene is listed for this step.
8. (GlcA)2 (GlcNAc)1 (S)1 <=> (GlcA)1 (GlcNAc)1 (S)1. G13040 + H2O <=> G09660 + D-Glucuronate (R07818, EC 3.2.1.31). Catalysed by beta-glucuronidase: gusb.
9. (GlcA)1 (GlcNAc)1 (S)1 <=> (GlcA)1 (GlcNAc)1. G09660 + H2O <=> G02632 + Sulfate (R07819, EC 3.1.6.14). Catalysed by N-acetylglucosamine-6-sulfatase: gnsb (115531918), gnsa (115532457).

beta-Oxidation, peroxisome, VLCFA (module M00861, complete in this genome):
1. (6Z,9Z,12Z,15Z,18Z,21Z)-Tetracosahexaenoyl-CoA => (2E,6Z,9Z,12Z,15Z,18Z,21Z)-Tetracosaheptaenoyl-CoA. (6Z,9Z,12Z,15Z,18Z,21Z)-Tetracosahexaenoyl-CoA + Oxygen <=> (2E,6Z,9Z,12Z,15Z,18Z,21Z)-Tetracosaheptaenoyl-CoA + Hydrogen peroxide (R07934, EC 1.3.3.6). Catalysed by acyl-CoA oxidase: acox3, acox1.
2. (2E,6Z,9Z,12Z,15Z,18Z,21Z)-Tetracosaheptaenoyl-CoA => (3R,6Z,9Z,12Z,15Z,18Z,21Z)-3-Hydroxytetracosahexaenoyl-CoA. (3R,6Z,9Z,12Z,15Z,18Z,21Z)-3-Hydroxytetracosahexaenoyl-CoA <=> (2E,6Z,9Z,12Z,15Z,18Z,21Z)-Tetracosaheptaenoyl-CoA + H2O (R07935, EC 4.2.1.119). Catalysed by (3R)-3-hydroxyacyl-CoA dehydrogenase / 3a,7a,12a-trihydroxy-5b-cholest-24-enoyl-CoA hydratase / enoyl-CoA hydratase 2: hsd17b4 (115546159).
3. (3R,6Z,9Z,12Z,15Z,18Z,21Z)-3-Hydroxytetracosahexaenoyl-CoA => (6Z,9Z,12Z,15Z,18Z,21Z)-3-Oxotetracosahexaenoyl-CoA. (3R,6Z,9Z,12Z,15Z,18Z,21Z)-3-Hydroxytetracosahexaenoyl-CoA + NAD+ <=> (6Z,9Z,12Z,15Z,18Z,21Z)-3-Oxotetracosahexaenoyl-CoA + NADH + H+ (R07936, EC 1.1.1.-). Catalysed by (3R)-3-hydroxyacyl-CoA dehydrogenase / 3a,7a,12a-trihydroxy-5b-cholest-24-enoyl-CoA hydratase / enoyl-CoA hydratase 2: hsd17b4.
4. (6Z,9Z,12Z,15Z,18Z,21Z)-3-Oxotetracosahexaenoyl-CoA => (4Z,7Z,10Z,13Z,16Z,19Z)-Docosahexaenoyl-CoA. (4Z,7Z,10Z,13Z,16Z,19Z)-Docosahexaenoyl-CoA + Acetyl-CoA <=> CoA + (6Z,9Z,12Z,15Z,18Z,21Z)-3-Oxotetracosahexaenoyl-CoA (R07937, EC 2.3.1.16, 2.3.1.176). Catalysed by acetyl-CoA acyltransferase 1: acaa1; sterol carrier protein 2: scp2a (115549677).
5. New starting compound: (6Z,9Z,12Z,15Z,18Z)-Tetracosapentaenoyl-CoA => (2E,6Z,9Z,12Z,15Z,18Z)-Tetracosahexaenoyl-CoA. (6Z,9Z,12Z,15Z,18Z)-Tetracosapentaenoyl-CoA + Oxygen <=> (2E,6Z,9Z,12Z,15Z,18Z)-Tetracosahexaenoyl-CoA + Hydrogen peroxide (R07950, EC 1.3.3.6). Catalysed by acyl-CoA oxidase: acox3, acox1.
6. (2E,6Z,9Z,12Z,15Z,18Z)-Tetracosahexaenoyl-CoA => (3R,6Z,9Z,12Z,15Z,18Z)-3-Hydroxytetracosapentaenoyl-CoA. (3R,6Z,9Z,12Z,15Z,18Z)-3-Hydroxytetracosapentaenoyl-CoA <=> (2E,6Z,9Z,12Z,15Z,18Z)-Tetracosahexaenoyl-CoA + H2O (R07951, EC 4.2.1.119). Catalysed by (3R)-3-hydroxyacyl-CoA dehydrogenase / 3a,7a,12a-trihydroxy-5b-cholest-24-enoyl-CoA hydratase / enoyl-CoA hydratase 2: hsd17b4.
7. (3R,6Z,9Z,12Z,15Z,18Z)-3-Hydroxytetracosapentaenoyl-CoA => (6Z,9Z,12Z,15Z,18Z)-3-Oxotetracosapentaenoyl-CoA. (3R,6Z,9Z,12Z,15Z,18Z)-3-Hydroxytetracosapentaenoyl-CoA + NAD+ <=> (6Z,9Z,12Z,15Z,18Z)-3-Oxotetracosapentaenoyl-CoA + NADH + H+ (R07952, EC 1.1.1.-). Catalysed by (3R)-3-hydroxyacyl-CoA dehydrogenase / 3a,7a,12a-trihydroxy-5b-cholest-24-enoyl-CoA hydratase / enoyl-CoA hydratase 2: hsd17b4.
8. (6Z,9Z,12Z,15Z,18Z)-3-Oxotetracosapentaenoyl-CoA => (4Z,7Z,10Z,13Z,16Z)-Docosapentaenoyl-CoA. (4Z,7Z,10Z,13Z,16Z)-Docosapentaenoyl-CoA + Acetyl-CoA <=> CoA + (6Z,9Z,12Z,15Z,18Z)-3-Oxotetracosapentaenoyl-CoA (R07953, EC 2.3.1.16, 2.3.1.176). Catalysed by acetyl-CoA acyltransferase 1: acaa1; sterol carrier protein 2: scp2a.

Adenine ribonucleotide degradation, AMP => Urate (module M00958, complete in this genome):
1. AMP <=> IMP. Reaction R00181. No gene is listed for this step.
2. IMP <=> Inosine. IMP + H2O <=> Inosine + Orthophosphate (R01126, EC 3.1.3.5). Catalysed by 5'-nucleotidase: 115533947, 115550496.
3. From the substrate of step 1: AMP <=> Adenosine. AMP + H2O <=> Adenosine + Orthophosphate (R00183, EC 3.1.3.5). Catalysed by 5'-nucleotidase: 115533947, 115550496.
4. Adenosine <=> Inosine. Adenosine + H2O <=> Inosine + Ammonia (R01560, EC 3.5.4.4). Catalysed by adenosine deaminase: ada (115548947); adenosine deaminase CECR1: ada2b (115531960), ada2a (115550428).
5. Inosine <=> Hypoxanthine. Inosine + Orthophosphate <=> Hypoxanthine + alpha-D-Ribose 1-phosphate (R01863, EC 2.4.2.1). Catalysed by purine-nucleoside phosphorylase: pnp4a (115557518).
6. Hypoxanthine <=> Xanthine. Hypoxanthine + NAD+ + H2O <=> Xanthine + NADH + H+ (R01768, EC 1.17.1.4). Catalysed by xanthine dehydrogenase/oxidase: xdh (115542034). Alternatively: Hypoxanthine + Oxygen + H2O <=> Xanthine + Hydrogen peroxide (R01769, EC 1.17.3.2). Catalysed by xanthine dehydrogenase/oxidase: xdh.
7. Xanthine <=> Urate. Xanthine + NAD+ + H2O <=> Urate + NADH + H+ (R02103, EC 1.17.1.4). Catalysed by xanthine dehydrogenase/oxidase: xdh. Alternatively: Xanthine + H2O + Oxygen <=> Urate + Hydrogen peroxide (R02107, EC 1.17.3.2). Catalysed by xanthine dehydrogenase/oxidase: xdh.

Ubiquinone biosynthesis, eukaryotes, 4-hydroxybenzoate + polyprenyl-PP => ubiquinone (module M00128, complete in this genome):
1. 4-Hydroxybenzoate + all-trans-Polyprenyl diphosphate <=> 4-Hydroxy-3-polyprenylbenzoate. all-trans-Polyprenyl diphosphate + 4-Hydroxybenzoate <=> 4-Hydroxy-3-polyprenylbenzoate + Diphosphate (R05000, EC 2.5.1.39). Catalysed by 4-hydroxybenzoate polyprenyltransferase: coq2 (115554017).
2. 4-Hydroxy-3-polyprenylbenzoate <=> 3,4-Dihydroxy-5-polyprenylbenzoate. 4-Hydroxy-3-polyprenylbenzoate + 2 Reduced [2Fe-2S] ferredoxin + Oxygen + 2 H+ <=> 3,4-Dihydroxy-5-polyprenylbenzoate + 2 Oxidized [2Fe-2S] ferredoxin + H2O (R08770, EC 1.14.15.45). Catalysed by 4-hydroxy-3-polyprenylbenzoate 5-hydroxylase / 2-methoxy-6-polyprenylphenol 4-hydroxylase: coq6 (115544164).
3. 3,4-Dihydroxy-5-polyprenylbenzoate <=> 3-Methoxy-4-hydroxy-5-polyprenylbenzoate. 3,4-Dihydroxy-5-polyprenylbenzoate + S-Adenosyl-L-methionine <=> 3-Methoxy-4-hydroxy-5-polyprenylbenzoate + S-Adenosyl-L-homocysteine (R08771, EC 2.1.1.114). Catalysed by polyprenyldihydroxybenzoate methyltransferase / 3-demethylubiquinol 3-O-methyltransferase: coq3 (115554497).
4. 3-Methoxy-4-hydroxy-5-polyprenylbenzoate <=> 2-Polyprenyl-6-methoxyphenol. 3-Methoxy-4-hydroxy-5-polyprenylbenzoate <=> 2-Polyprenyl-6-methoxyphenol + CO2 (R08772, EC 4.1.1.130). Catalysed by 4-hydroxy-3-methoxy-5-polyprenylbenzoate decarboxylase: coq4 (115543027).
5. 2-Polyprenyl-6-methoxyphenol <=> 2-Methoxy-6-all-trans-polyprenyl-1,4-benzoquinol. 2-Polyprenyl-6-methoxyphenol + 2 Reduced [2Fe-2S] ferredoxin + Oxygen + 2 H+ <=> 2-Methoxy-6-all-trans-polyprenyl-1,4-benzoquinol + 2 Oxidized [2Fe-2S] ferredoxin + H2O (R13426, EC 1.14.15.46). Catalysed by 4-hydroxy-3-polyprenylbenzoate 5-hydroxylase / 2-methoxy-6-polyprenylphenol 4-hydroxylase: coq6.
6. 2-Methoxy-6-all-trans-polyprenyl-1,4-benzoquinol <=> 5-Methoxy-2-methyl-3-(all-trans-polyprenyl)benzene-1,4-diol. S-Adenosyl-L-methionine + 2-Methoxy-6-all-trans-polyprenyl-1,4-benzoquinol <=> S-Adenosyl-L-homocysteine + 5-Methoxy-2-methyl-3-(all-trans-polyprenyl)benzene-1,4-diol (R09737, EC 2.1.1.201). Catalysed by 2-methoxy-6-polyprenyl-1,4-benzoquinol methylase: coq5 (115546061).
7. 5-Methoxy-2-methyl-3-(all-trans-polyprenyl)benzene-1,4-diol => 2-Polyprenyl-3-methyl-6-methoxy-1,4-benzoquinone. Reaction R13456. No gene is listed for this step.
